ModelinRefCondition_pgp161_c (bgoli/cbmpy-dev): Membrane Lipid Metabolism
Organism: an organism or community that the file does not name
3 reactions.
The model file names no subsystems; reactions are grouped by the subsystem or pathway that their identifiers have in BiGG, VMH, KEGG or MetaCyc, so a group may be only a fragment of its pathway.

1. beta-ketoacyl-ACP synthase, EC 2.3.1.-, 2.3.1.179, 2.3.1.180
   H+ + Malonyl-[acyl-carrier protein] + Acetyl-ACP -> CO2 + Acetoacetyl-ACP + acyl carrier protein  (cytosol)

2. Malonyl-CoA-ACP transacylase, EC 2.3.1.-, 2.3.1.0, 2.3.1.39
   acyl carrier protein + Malonyl-CoA <-> Malonyl-[acyl-carrier protein] + CoA  (cytosol)

3. beta-ketoacyl-ACP synthase (2), EC 2.3.1.180
   H+ + Malonyl-[acyl-carrier protein] + Acetyl-CoA -> CO2 + Acetoacetyl-ACP + CoA  (cytosol)